Model Exported from COBRA Toolbox (yms-xjtu/gsmmv1): Tyrosine metabolism
Organism: an organism or community that the file does not name
6 reactions and 8 genes.

1. L-Tyrosine:2-oxoglutarate aminotransferase, EC 2.6.1.1, 2.6.1.9
   2-Oxoglutarate + L-Tyrosine <-> L-Glutamate + p-hydroxyphenylpyruvate  (cytosol)
   Genes: TX73_RS22440 or TX73_RS23035

2. 3,4-Dihydroxyphenylacetate:oxygen 2,3-oxidoreductase (decyclizing), EC 1.13.11.15
   O2 + Homoprotocatechuate -> H+ + 5-Carboxymethyl-2-hydroxymuconic semialdehyde  (cytosol)
   Genes: TX73_RS08550 or TX73_RS19475

3. 5-carboxymethyl-2-hydroxymuconic-semialdehyde:NAD+ oxidoreductase, EC 1.1.1.312
   H2O + NAD + 5-Carboxymethyl-2-hydroxymuconic semialdehyde -> NADH + 2 H+ + 5-Carboxymethyl-2-hydroxymuconate  (cytosol)
   Genes: TX73_RS19470

4. 5-Carboxymethyl-2-hydroxymuconate delta2,delta4-2-oxo,delta3-isomerase, EC 5.3.3.10
   5-Carboxymethyl-2-hydroxymuconate -> 5-Carboxy-2-oxohept-3-enedioate  (cytosol)
   Genes: TX73_RS19465

5. rxn02883, EC 4.2.1.-
   H2O + 2-Oxohept-3-enedioate -> 2,4-Dihydroxyhept-2-enedioate  (cytosol)
   Genes: TX73_RS19460

6. rxn01203, EC 4.1.2.-
   2,4-Dihydroxyhept-2-enedioate -> Pyruvate + 4-Oxobutanoate  (cytosol)
   Genes: TX73_RS19445

Genes: TX73_RS22440, TX73_RS23035, TX73_RS19445, TX73_RS08550, TX73_RS19475, TX73_RS19460, TX73_RS19465, TX73_RS19470